# Metabolic pathways - Streptomyces venezuelae (part 5 of 10)
KEGG pathway sve01100
Organism: Streptomyces venezuelae (Prokaryotes > Bacteria > Actinomycetota > Streptomyces)
Projected from a reference pathway through KEGG orthologs, so not all of it need apply to this organism.

Phenylacetate degradation, phenylaxetate => acetyl-CoA/succinyl-CoA (module M00878, partly present):
(3) 2-(1,2-Epoxy-1,2-dihydrophenyl)acetyl-CoA <=> 2-Oxepin-2(3H)-ylideneacetyl-CoA (R09837, EC 5.3.3.18). Catalysed by 2-(1,2-epoxy-1,2-dihydrophenyl)acetyl-CoA isomerase: SVEN_4244, SVEN_4790.
(4) 2-Oxepin-2(3H)-ylideneacetyl-CoA <=> 3-Oxo-5,6-dehydrosuberyl-CoA semialdehyde. Reaction R09836. No gene is listed for this step.
(5) 3-Oxo-5,6-dehydrosuberyl-CoA semialdehyde <=> 3-Oxo-5,6-dehydrosuberyl-CoA. Reaction R09820. No gene is listed for this step.
(6) 3-Oxo-5,6-dehydrosuberyl-CoA <=> 5-Carboxy-2-pentenoyl-CoA. 3-Oxo-5,6-dehydrosuberyl-CoA + CoA <=> 5-Carboxy-2-pentenoyl-CoA + Acetyl-CoA (R09839, EC 2.3.1.223). Catalysed by 2-(1,2-epoxy-1,2-dihydrophenyl)acetyl-CoA isomerase: SVEN_4244, SVEN_4790.
(7) 5-Carboxy-2-pentenoyl-CoA <=> (3S)-3-Hydroxyadipyl-CoA. 5-Carboxy-2-pentenoyl-CoA + H2O <=> (3S)-3-Hydroxyadipyl-CoA (R06942, EC 4.2.1.17). Catalysed by enoyl-CoA hydratase: SVEN_5115, SVEN_5576; 3-hydroxyacyl-CoA dehydrogenase / enoyl-CoA hydratase / 3-hydroxybutyryl-CoA epimerase: SVEN_6413.
(8) (3S)-3-Hydroxyadipyl-CoA <=> 3-Oxoadipyl-CoA. (3S)-3-Hydroxyadipyl-CoA + NAD+ <=> 3-Oxoadipyl-CoA + NADH + H+ (R06941, EC 1.1.1.157, 1.1.1.35). Catalysed by 3-hydroxybutyryl-CoA dehydrogenase: 3-hydroxybutyryl-CoA dehydrogenase (SVEN_1185), SVEN_3608, 3-hydroxybutyryl-CoA dehydrogenase (SVEN_5036), 3-hydroxybutyryl-CoA dehydrogenase (SVEN_5567), 3-hydroxybutyryl-CoA dehydrogenase (SVEN_6309); 3-hydroxyacyl-CoA dehydrogenase / enoyl-CoA hydratase / 3-hydroxybutyryl-CoA epimerase: SVEN_6413.
(9) 3-Oxoadipyl-CoA <=> Succinyl-CoA. Succinyl-CoA + Acetyl-CoA <=> CoA + 3-Oxoadipyl-CoA (R00829, EC 2.3.1.16). Catalysed by acetyl-CoA acyltransferase: SVEN_1664, SVEN_2046, SVEN_0891, SVEN_2008, SVEN_5825.

PreQ1 biosynthesis, GTP => 7-Aminomethyl-7-deazaguanine (module M00988, partly present):
(1) GTP <=> Formamidopyrimidine nucleoside triphosphate. Reaction R00428 (SVEN_3255, SVEN_5700), as in step 1 of module M00126.
(2) Formamidopyrimidine nucleoside triphosphate <=> 2,5-Diaminopyrimidine nucleoside triphosphate. Reaction R05046 (SVEN_3255, SVEN_5700), as in step 2 of module M00126.
(3) 2,5-Diaminopyrimidine nucleoside triphosphate <=> 2,5-Diamino-6-(5'-triphosphoryl-3',4'-trihydroxy-2'-oxopentyl)-amino-4-oxopyrimidine. Reaction R05048 (SVEN_3255, SVEN_5700), as in step 3 of module M00126.
(4) 2,5-Diamino-6-(5'-triphosphoryl-3',4'-trihydroxy-2'-oxopentyl)-amino-4-oxopyrimidine <=> 7,8-Dihydroneopterin 3'-triphosphate. Reaction R04639 (SVEN_3255, SVEN_5700), as in step 4 of module M00126.
(5) 7,8-Dihydroneopterin 3'-triphosphate <=> 6-Carboxy-5,6,7,8-tetrahydropterin. 7,8-Dihydroneopterin 3'-triphosphate + H2O <=> 6-Carboxy-5,6,7,8-tetrahydropterin + Acetaldehyde + Triphosphate (R09959, EC 4.1.2.50). Catalysed by 6-pyruvoyltetrahydropterin/6-carboxytetrahydropterin synthase: SVEN_5706.
(6) 6-Carboxy-5,6,7,8-tetrahydropterin <=> 7-Carboxy-7-carbaguanine. 6-Carboxy-5,6,7,8-tetrahydropterin <=> 7-Carboxy-7-carbaguanine + Ammonia (R10002, EC 4.3.99.3). Catalysed by 7-carboxy-7-deazaguanine synthase: SVEN_5705.
(7) 7-Carboxy-7-carbaguanine <=> 7-Cyano-7-carbaguanine. 2 ATP + Ammonia + 7-Carboxy-7-carbaguanine <=> 2 AMP + 2 Diphosphate + 7-Cyano-7-carbaguanine (R09978, EC 6.3.4.20). Catalysed by 7-cyano-7-deazaguanine synthase: SVEN_5707.
(8) 7-Cyano-7-carbaguanine <=> 7-Aminomethyl-7-carbaguanine. Reaction R07605. No gene is listed for this step.

Shikimate pathway, phosphoenolpyruvate + erythrose-4P => chorismate (module M00022, partly present):
(1) Phosphoenolpyruvate + D-Erythrose 4-phosphate <=> 2-Dehydro-3-deoxy-D-arabino-heptonate 7-phosphate. Phosphoenolpyruvate + D-Erythrose 4-phosphate + H2O <=> 2-Dehydro-3-deoxy-D-arabino-heptonate 7-phosphate + Orthophosphate (R01826, EC 2.5.1.54). Catalysed by 3-deoxy-7-phosphoheptulonate synthase: SVEN_0917, SVEN_1776, SVEN_6251.
(2) 2-Dehydro-3-deoxy-D-arabino-heptonate 7-phosphate <=> 3-Dehydroquinate. 2-Dehydro-3-deoxy-D-arabino-heptonate 7-phosphate <=> 3-Dehydroquinate + Orthophosphate (R03083, EC 4.2.3.4). Catalysed by 3-dehydroquinate synthase: SVEN_1096.
(3) 3-Dehydroquinate <=> 3-Dehydroshikimate. 3-Dehydroquinate <=> 3-Dehydroshikimate + H2O (R03084, EC 4.2.1.10). Catalysed by 3-dehydroquinate dehydratase II: SVEN_1095.
(4) 3-Dehydroshikimate <=> Shikimate. Reaction R02413. No gene is listed for this step.
(5) Shikimate <=> Shikimate 3-phosphate. ATP + Shikimate <=> ADP + Shikimate 3-phosphate (R02412, EC 2.7.1.71). Catalysed by shikimate kinase: SVEN_1097.
(6) Shikimate 3-phosphate <=> 5-O-(1-Carboxyvinyl)-3-phosphoshikimate. Phosphoenolpyruvate + Shikimate 3-phosphate <=> Orthophosphate + 5-O-(1-Carboxyvinyl)-3-phosphoshikimate (R03460, EC 2.5.1.19). Catalysed by 3-phosphoshikimate 1-carboxyvinyltransferase: SVEN_4866, SVEN_5347.
(7) 5-O-(1-Carboxyvinyl)-3-phosphoshikimate <=> Chorismate. 5-O-(1-Carboxyvinyl)-3-phosphoshikimate <=> Chorismate + Orthophosphate (R01714, EC 4.2.3.5). Catalysed by chorismate synthase: SVEN_1098.

De novo pyrimidine biosynthesis, glutamine (+ PRPP) => UMP (module M00051, partly present):
(1) L-Glutamine <=> Carbamoyl phosphate. Reaction R00575 (SVEN_1083, SVEN_1084), as in step 2 of module M00978.
(2) Carbamoyl phosphate <=> N-Carbamoyl-L-aspartate. Carbamoyl phosphate + L-Aspartate <=> Orthophosphate + N-Carbamoyl-L-aspartate (R01397, EC 2.1.3.2). Catalysed by aspartate carbamoyltransferase catalytic subunit: SVEN_1087.
(3) N-Carbamoyl-L-aspartate <=> (S)-Dihydroorotate. (S)-Dihydroorotate + H2O <=> N-Carbamoyl-L-aspartate (R01993, EC 3.5.2.3). Catalysed by dihydroorotase: SVEN_1086.
(4) (S)-Dihydroorotate <=> Orotate. (S)-Dihydroorotate + Quinone <=> Orotate + Hydroquinone (R01868, EC 1.3.5.2). Catalysed by dihydroorotate dehydrogenase: SVEN_1082.
(5) Orotate + 5-Phospho-alpha-D-ribose 1-diphosphate <=> Orotidine 5'-phosphate. Orotidine 5'-phosphate + Diphosphate <=> Orotate + 5-Phospho-alpha-D-ribose 1-diphosphate (R01870, EC 2.4.2.10). Catalysed by orotate phosphoribosyltransferase: SVEN_3415.
(6) Orotidine 5'-phosphate <=> UMP. Orotidine 5'-phosphate <=> UMP + CO2 (R00965, EC 4.1.1.23). Catalysed by orotidine-5'-phosphate decarboxylase: SVEN_1081.

F420 biosynthesis, archaea (module M00378, partly present):
(1) 5-Amino-6-(1-D-ribitylamino)uracil <=> 5-Amino-5-(4-hydroxybenzyl)-6-(D-ribitylimino)-5,6-dihydrouracil. 5-Amino-6-(1-D-ribitylamino)uracil + L-Tyrosine + S-Adenosyl-L-methionine <=> 5-Amino-5-(4-hydroxybenzyl)-6-(D-ribitylimino)-5,6-dihydrouracil + Iminoglycine + L-Methionine + 5'-Deoxyadenosine (R12161, EC 2.5.1.147). Catalysed by FO synthase: SVEN_3084.
(2) 5-Amino-5-(4-hydroxybenzyl)-6-(D-ribitylimino)-5,6-dihydrouracil <=> 7,8-Didemethyl-8-hydroxy-5-deazariboflavin. 5-Amino-5-(4-hydroxybenzyl)-6-(D-ribitylimino)-5,6-dihydrouracil + S-Adenosyl-L-methionine <=> 7,8-Didemethyl-8-hydroxy-5-deazariboflavin + Ammonia + L-Methionine + 5'-Deoxyadenosine (R12162, EC 4.3.1.32). Catalysed by FO synthase: SVEN_3084.
(3) New starting compound: (2S)-2-Phospholactate <=> (2S)-Lactyl-2-diphospho-5'-guanosine. (2S)-2-Phospholactate + GTP <=> (2S)-Lactyl-2-diphospho-5'-guanosine + Diphosphate (R09397, EC 2.7.7.68). Catalysed by 2-phospho-L-lactate/phosphoenolpyruvate guanylyltransferase: SVEN_5249.
(4) (2S)-Lactyl-2-diphospho-5'-guanosine + 7,8-Didemethyl-8-hydroxy-5-deazariboflavin <=> Coenzyme F420-0. 7,8-Didemethyl-8-hydroxy-5-deazariboflavin + (2S)-Lactyl-2-diphospho-5'-guanosine <=> Coenzyme F420-0 + GMP (R09398, EC 2.7.8.28). Catalysed by LPPG:FO 2-phospho-L-lactate transferase: SVEN_2778.
(5) Coenzyme F420-0 <=> Coenzyme F420-1. Coenzyme F420-0 + GTP + L-Glutamate <=> Coenzyme F420-1 + GDP + Orthophosphate (R09399, EC 6.3.2.31). Catalysed by dehydro coenzyme F420 reductase / coenzyme F420-0:L-glutamate ligase / coenzyme F420-1:gamma-L-glutamate ligase: SVEN_2779.
(6) Coenzyme F420-1 <=> Coenzyme F420. Coenzyme F420-1 + GTP + L-Glutamate <=> Coenzyme F420 + GDP + Orthophosphate (R09400, EC 6.3.2.34). Catalysed by dehydro coenzyme F420 reductase / coenzyme F420-0:L-glutamate ligase / coenzyme F420-1:gamma-L-glutamate ligase: SVEN_2779.

Pimeloyl-ACP biosynthesis, BioC-BioH pathway, malonyl-ACP => pimeloyl-ACP (module M00572, partly present):
(1) Malonyl-[acyl-carrier protein] <=> Malonyl-[acp] methyl ester. Reaction R09543. No gene is listed for this step.
(2) Malonyl-[acp] methyl ester <=> 3-Ketoglutaryl-[acp] methyl ester. Malonyl-[acp] methyl ester + Malonyl-[acyl-carrier protein] <=> 3-Ketoglutaryl-[acp] methyl ester + CO2 + Acyl-carrier protein (R10115, EC 2.3.1.179). Catalysed by 3-oxoacyl-[acyl-carrier-protein] synthase II: SVEN_2210, SVEN_6196, SVEN_6237.
(3) 3-Ketoglutaryl-[acp] methyl ester <=> 3-Hydroxyglutaryl-[acp] methyl ester. 3-Ketoglutaryl-[acp] methyl ester + NADPH + H+ <=> 3-Hydroxyglutaryl-[acp] methyl ester + NADP+ (R10116, EC 1.1.1.100). Catalysed by 3-oxoacyl-[acyl-carrier protein] reductase: SVEN_0118, SVEN_0500, SVEN_0906, SVEN_0926, SVEN_1450, SVEN_1477, SVEN_1531, SVEN_4096, SVEN_5405, SVEN_5971, SVEN_6112, SVEN_6243.
(4) 3-Hydroxyglutaryl-[acp] methyl ester <=> Enoylglutaryl-[acp] methyl ester. 3-Hydroxyglutaryl-[acp] methyl ester <=> Enoylglutaryl-[acp] methyl ester + H2O (R10117, EC 4.2.1.59). Catalysed by 3-hydroxyacyl-[acyl-carrier-protein] dehydratase: SVEN_6242.
(5) Enoylglutaryl-[acp] methyl ester <=> Glutaryl-[acp] methyl ester. Reaction R10118. No gene is listed for this step.
(6) Glutaryl-[acp] methyl ester <=> 3-Ketopimeloyl-[acp] methyl ester. Glutaryl-[acp] methyl ester + Malonyl-[acyl-carrier protein] <=> 3-Ketopimeloyl-[acp] methyl ester + CO2 + Acyl-carrier protein (R10119, EC 2.3.1.179). Catalysed by 3-oxoacyl-[acyl-carrier-protein] synthase II: SVEN_2210, SVEN_6196, SVEN_6237.
(7) 3-Ketopimeloyl-[acp] methyl ester <=> 3-Hydroxypimeloyl-[acp] methyl ester. 3-Ketopimeloyl-[acp] methyl ester + NADPH + H+ <=> 3-Hydroxypimeloyl-[acp] methyl ester + NADP+ (R10120, EC 1.1.1.100). Catalysed by 3-oxoacyl-[acyl-carrier protein] reductase: SVEN_0118, SVEN_0500, SVEN_0906, SVEN_0926, SVEN_1450, SVEN_1477, SVEN_1531, SVEN_4096, SVEN_5405, SVEN_5971, SVEN_6112, SVEN_6243.
(8) 3-Hydroxypimeloyl-[acp] methyl ester <=> Enoylpimeloyl-[acp] methyl ester. 3-Hydroxypimeloyl-[acp] methyl ester <=> Enoylpimeloyl-[acp] methyl ester + H2O (R10121, EC 4.2.1.59). Catalysed by 3-hydroxyacyl-[acyl-carrier-protein] dehydratase: SVEN_6242.
(9) Enoylpimeloyl-[acp] methyl ester <=> Pimeloyl-[acyl-carrier protein] methyl ester. Reaction R10122. No gene is listed for this step.
(10) Pimeloyl-[acyl-carrier protein] methyl ester <=> Pimeloyl-[acyl-carrier protein]. Reaction R09725. No gene is listed for this step.

NAD biosynthesis, tryptophan => quinolinate => NAD (module M00912, partly present):
(1) L-Tryptophan <=> L-Formylkynurenine. L-Tryptophan + Oxygen <=> L-Formylkynurenine (R00678, EC 1.13.11.11). Catalysed by tryptophan 2,3-dioxygenase: SVEN_3406.
(2) L-Formylkynurenine <=> L-Kynurenine. Reaction R01959. No gene is listed for this step.
(3) L-Kynurenine <=> 3-Hydroxy-L-kynurenine. Reaction R01960. No gene is listed for this step.
(4) 3-Hydroxy-L-kynurenine <=> 3-Hydroxyanthranilate. 3-Hydroxy-L-kynurenine + H2O <=> 3-Hydroxyanthranilate + L-Alanine (R02668, EC 3.7.1.3). Catalysed by kynureninase: SVEN_3405.
(5) 3-Hydroxyanthranilate <=> 2-Amino-3-carboxymuconate semialdehyde. Reaction R02665. No gene is listed for this step.
(6) 2-Amino-3-carboxymuconate semialdehyde <=> Quinolinate. Quinolinate + H2O <=> 2-Amino-3-carboxymuconate semialdehyde (R04293). Non-enzymatic.
(7) Quinolinate <=> Nicotinate D-ribonucleotide. Reaction R03348 (SVEN_3231), as in step 3 of module M00115.
(8) Nicotinate D-ribonucleotide <=> Deamino-NAD+. Reaction R03005 (SVEN_2361, SVEN_1400), as in step 4 of module M00115.
(9) Deamino-NAD+ <=> NAD+. Reaction R00189 (SVEN_6965), as in step 5 of module M00115. Alternatively: Reaction R00257 (SVEN_1936), as in step 5 of module M00115.

Thiamine biosynthesis, prokaryotes, AIR (+ DXP/glycine) => TMP/TPP (module M00895, partly present):
(1) Sulfur-carrier protein <=> Adenylyl-[sulfur-carrier protein]. Reaction R07459. No gene is listed for this step.
(2) Adenylyl-[sulfur-carrier protein] <=> Thiocarboxy-[sulfur-carrier protein]. Reaction R07461. No gene is listed for this step.
(3) New starting compound: Glycine <=> Iminoglycine. Glycine + Oxygen <=> Iminoglycine + Hydrogen peroxide (R07463, EC 1.4.3.19). Catalysed by glycine oxidase: SVEN_1766.
(4) 1-Deoxy-D-xylulose 5-phosphate + Iminoglycine + Thiocarboxy-[sulfur-carrier protein] <=> 2-[(2R,5Z)-2-Carboxy-4-methylthiazol-5(2H)-ylidene]ethyl phosphate. 1-Deoxy-D-xylulose 5-phosphate + Iminoglycine + Thiocarboxy-[sulfur-carrier protein] <=> 2-[(2R,5Z)-2-Carboxy-4-methylthiazol-5(2H)-ylidene]ethyl phosphate + Sulfur-carrier protein + 2 H2O (R10247, EC 2.8.1.10). Catalysed by thiazole synthase: SVEN_1768.
(5) 2-[(2R,5Z)-2-Carboxy-4-methylthiazol-5(2H)-ylidene]ethyl phosphate <=> 2-(2-Carboxy-4-methylthiazol-5-yl)ethyl phosphate. Reaction R09977. No gene is listed for this step.
(6) New starting compound: Aminoimidazole ribotide <=> 4-Amino-2-methyl-5-(phosphooxymethyl)pyrimidine. Aminoimidazole ribotide + S-Adenosyl-L-methionine <=> 4-Amino-2-methyl-5-(phosphooxymethyl)pyrimidine + 5'-Deoxyadenosine + L-Methionine + Formate + CO (R03472, EC 4.1.99.17). Catalysed by phosphomethylpyrimidine synthase: SVEN_3707.
(7) 4-Amino-2-methyl-5-(phosphooxymethyl)pyrimidine <=> 4-Amino-5-hydroxymethyl-2-methylpyrimidine diphosphate. ATP + 4-Amino-2-methyl-5-(phosphooxymethyl)pyrimidine <=> ADP + 4-Amino-5-hydroxymethyl-2-methylpyrimidine diphosphate (R04509, EC 2.7.4.7). Catalysed by hydroxymethylpyrimidine/phosphomethylpyrimidine kinase: SVEN_5256.
(8) 4-Amino-5-hydroxymethyl-2-methylpyrimidine diphosphate + 2-(2-Carboxy-4-methylthiazol-5-yl)ethyl phosphate <=> Thiamin monophosphate. 4-Amino-5-hydroxymethyl-2-methylpyrimidine diphosphate + 2-(2-Carboxy-4-methylthiazol-5-yl)ethyl phosphate <=> Thiamin monophosphate + Diphosphate + CO2 (R10712, EC 2.5.1.3). Catalysed by thiamine-phosphate pyrophosphorylase: SVEN_1763.
(9) Thiamin monophosphate <=> Thiamin diphosphate. ATP + Thiamin monophosphate <=> ADP + Thiamin diphosphate (R00617, EC 2.7.4.16). Catalysed by thiamine-monophosphate kinase: SVEN_5255.

Pyrimidine degradation, uracil => beta-alanine, thymine => 3-aminoisobutanoate (module M00046, partly present):
(1) Uracil <=> 5,6-Dihydrouracil. Reaction R00978 or R00977. No gene is listed for this step.
(2) 5,6-Dihydrouracil <=> 3-Ureidopropionate. 5,6-Dihydrouracil + H2O <=> 3-Ureidopropionate (R02269, EC 3.5.2.2). Catalysed by dihydropyrimidinase: SVEN_6166.
(3) 3-Ureidopropionate <=> beta-Alanine. 3-Ureidopropionate + H2O <=> beta-Alanine + CO2 + Ammonia (R00905, EC 3.5.1.6). Catalysed by beta-ureidopropionase: SVEN_6164; beta-ureidopropionase / N-carbamoyl-L-amino-acid hydrolase: SVEN_2821.
(4) New starting compound: Thymine <=> (R)-5,6-Dihydrothymine. Reaction R01415 or R11026. No gene is listed for this step.
(5) (R)-5,6-Dihydrothymine <=> (R)-3-Ureidoisobutyrate. (R)-5,6-Dihydrothymine + H2O <=> (R)-3-Ureidoisobutyrate (R03055, EC 3.5.2.2). Catalysed by dihydropyrimidinase: SVEN_6166.
(6) (R)-3-Ureidoisobutyrate <=> (R)-3-Amino-2-methylpropanoate. (R)-3-Ureidoisobutyrate + H2O <=> (R)-3-Amino-2-methylpropanoate + CO2 + Ammonia (R04666, EC 3.5.1.6). Catalysed by beta-ureidopropionase: SVEN_6164; beta-ureidopropionase / N-carbamoyl-L-amino-acid hydrolase: SVEN_2821.

Tyrosine degradation, tyrosine => homogentisate (module M00044, partly present):
(1) L-Tyrosine <=> 3-(4-Hydroxyphenyl)pyruvate. L-Tyrosine + 2-Oxoglutarate <=> 3-(4-Hydroxyphenyl)pyruvate + L-Glutamate (R00734, EC 2.6.1.1, 2.6.1.9). Catalysed by aspartate aminotransferase: SVEN_4337; histidinol-phosphate aminotransferase: SVEN_1500, SVEN_1707, SVEN_3711.
(2) 3-(4-Hydroxyphenyl)pyruvate <=> Homogentisate. 3-(4-Hydroxyphenyl)pyruvate + Oxygen <=> Homogentisate + CO2 (R02521, EC 1.13.11.27). Catalysed by 4-hydroxyphenylpyruvate dioxygenase: SVEN_2684.
(3) Homogentisate <=> 4-Maleylacetoacetate. Homogentisate + Oxygen <=> 4-Maleylacetoacetate (R02519, EC 1.13.11.5). Catalysed by homogentisate 1,2-dioxygenase: SVEN_1331.
(4) 4-Maleylacetoacetate <=> 4-Fumarylacetoacetate. Reaction R03181. No gene is listed for this step.
(5) 4-Fumarylacetoacetate <=> Acetoacetate + Fumarate. Acetoacetate + Fumarate <=> 4-Fumarylacetoacetate + H2O (R01364, EC 3.7.1.2). Catalysed by fumarylacetoacetase: SVEN_4282.

Trehalose biosynthesis, D-glucose-1P => trehalose (module M00565, partly present):
(1) D-Glucose 1-phosphate <=> ADP-glucose. Reaction R00948. No gene is listed for this step.
(2) ADP-glucose <=> Amylose. Reaction R02421. No gene is listed for this step.
(3) Amylose <=> Starch (R02110, EC 2.4.1.18). Catalysed by 1,4-alpha-glucan branching enzyme: SVEN_5094.
(4) Starch <=> Maltodextrin. Starch + n H2O <=> (n+1) Maltodextrin (R11261, EC 3.2.1.68). Catalysed by isoamylase: SVEN_5112, SVEN_5898.
(5) Maltodextrin <=> 1-alpha-D-[(1->4)-alpha-D-Glucosyl](n-1)-alpha-D-glucopyranoside (R01824, EC 5.4.99.15). Catalysed by (1->4)-alpha-D-glucan 1-alpha-D-glucosylmutase: SVEN_5896.
(6) 1-alpha-D-[(1->4)-alpha-D-Glucosyl](n-1)-alpha-D-glucopyranoside <=> alpha,alpha-Trehalose. 1-alpha-D-[(1->4)-alpha-D-Glucosyl](n-1)-alpha-D-glucopyranoside + H2O <=> alpha,alpha-Trehalose + Maltodextrin (R11256, EC 3.2.1.141). Catalysed by maltooligosyltrehalose trehalohydrolase: SVEN_5890.

Fatty acid biosynthesis, initiation (module M00082, partly present):
(1) Acetyl-CoA <=> Malonyl-CoA. ATP + Acetyl-CoA + HCO3- <=> ADP + Orthophosphate + Malonyl-CoA (R00742, EC 6.4.1.2). Catalysed by acetyl-CoA/propionyl-CoA/long-chain acyl-CoA carboxylase, biotin carboxylase, biotin carboxyl carrier protein: SVEN_4591, SVEN_5974.
(2) Malonyl-CoA <=> Malonyl-[acyl-carrier protein]. Malonyl-CoA + Acyl-carrier protein <=> CoA + Malonyl-[acyl-carrier protein] (R01626, EC 2.3.1.39). Catalysed by [acyl-carrier-protein] S-malonyltransferase: SVEN_2207.
(3) From the substrate of step 1: Acetyl-CoA <=> Acetyl-[acyl-carrier protein]. Reaction R01624. No gene is listed for this step.
(4) Acetyl-[acyl-carrier protein] + Malonyl-[acyl-carrier protein] <=> Acetoacetyl-[acp]. Reaction R04355 (SVEN_2210, SVEN_6196, SVEN_6237), as in step 1 of module M00083.
- Alternative to steps 3-4: Acetyl-CoA + Malonyl-[acyl-carrier protein] <=> Acetoacetyl-[acp]. Acetyl-CoA + Malonyl-[acyl-carrier protein] <=> Acetoacetyl-[acp] + CoA + CO2 (R10707, EC 2.3.1.180). Catalysed by 3-oxoacyl-[acyl-carrier-protein] synthase III: SVEN_2208, SVEN_3452, SVEN_6194, SVEN_6207, SVEN_6255, SVEN_6362.

Semi-phosphorylative Entner-Doudoroff pathway, gluconate => glycerate-3P (module M00308, partly present):
(1) D-Gluconic acid <=> 2-Dehydro-3-deoxy-D-gluconate. Reaction R01538. No gene is listed for this step.
(2) 2-Dehydro-3-deoxy-D-gluconate <=> 2-Dehydro-3-deoxy-6-phospho-D-gluconate. ATP + 2-Dehydro-3-deoxy-D-gluconate <=> ADP + 2-Dehydro-3-deoxy-6-phospho-D-gluconate (R01541, EC 2.7.1.45). Catalysed by 2-dehydro-3-deoxygluconokinase: SVEN_4668.
(3) 2-Dehydro-3-deoxy-6-phospho-D-gluconate <=> D-Glyceraldehyde 3-phosphate + Pyruvate (R05605, EC 4.1.2.14). Catalysed by 2-dehydro-3-deoxyphosphogluconate aldolase / (4S)-4-hydroxy-2-oxoglutarate aldolase: SVEN_1992.
(4) D-Glyceraldehyde 3-phosphate <=> 3-Phospho-D-glyceroyl phosphate. Reaction R01061 (SVEN_0459, SVEN_1576, SVEN_7344), as in step 6 of module M00001.
(5) 3-Phospho-D-glyceroyl phosphate <=> 3-Phospho-D-glycerate. Reaction R01512 (SVEN_1575), as in step 7 of module M00001.

Molybdenum cofactor biosynthesis, GTP => molybdenum cofactor (module M00880, partly present):
(1) GTP <=> (8S)-3',8-Cyclo-7,8-dihydroguanosine 5'-triphosphate. GTP + S-Adenosyl-L-methionine + Reduced acceptor <=> (8S)-3',8-Cyclo-7,8-dihydroguanosine 5'-triphosphate + 5'-Deoxyadenosine + L-Methionine + Acceptor (R09394, EC 4.1.99.22). Catalysed by GTP 3',8-cyclase: SVEN_1459.
(2) (8S)-3',8-Cyclo-7,8-dihydroguanosine 5'-triphosphate <=> Precursor Z. (8S)-3',8-Cyclo-7,8-dihydroguanosine 5'-triphosphate + H2O <=> Precursor Z + Diphosphate (R11372, EC 4.6.1.17). Catalysed by cyclic pyranopterin monophosphate synthase: SVEN_3025.
(3) Precursor Z <=> Molybdopterin. Precursor Z + 2 Thiocarboxy-[sulfur-carrier protein] <=> Molybdopterin + 2 Sulfur-carrier protein (R09395, EC 2.8.1.12). Catalysed by molybdopterin synthase catalytic subunit: SVEN_4854.
(4) Molybdopterin <=> Adenylated molybdopterin. Reaction R09726. No gene is listed for this step.
(5) Adenylated molybdopterin <=> Molybdoenzyme molybdenum cofactor. Adenylated molybdopterin + Molybdate <=> Molybdoenzyme molybdenum cofactor + AMP + H2O (R09735, EC 2.10.1.1). Catalysed by molybdopterin molybdotransferase: SVEN_3026, SVEN_3601.

Ergothioneine biosynthesis, bacteria, histidine => ergothioneine (module M01062, partly present):
(1) L-Glutamate + L-Cysteine <=> gamma-L-Glutamyl-L-cysteine. ATP + L-Glutamate + L-Cysteine <=> ADP + Orthophosphate + gamma-L-Glutamyl-L-cysteine (R00894, EC 6.3.2.2). Catalysed by glutamate---cysteine ligase: SVEN_6870; glutamate---cysteine ligase / carboxylate-amine ligase: SVEN_0655, SVEN_6935.
(2) New starting compound: L-Histidine <=> Hercynine. L-Histidine + 3 S-Adenosyl-L-methionine + H+ <=> Hercynine + 3 S-Adenosyl-L-homocysteine (R01169, EC 2.1.1.44). Catalysed by L-histidine Nalpha-methyltransferase: SVEN_6867.
(3) gamma-L-Glutamyl-L-cysteine + Hercynine <=> gamma-L-Glutamyl-S-(hercyn-2-yl)-L-cysteine S-oxide. Hercynine + gamma-L-Glutamyl-L-cysteine + Oxygen <=> gamma-L-Glutamyl-S-(hercyn-2-yl)-L-cysteine S-oxide + H2O (R11013, EC 1.14.99.50). Catalysed by gamma-glutamyl hercynylcysteine S-oxide synthase: SVEN_6869.
(4) gamma-L-Glutamyl-S-(hercyn-2-yl)-L-cysteine S-oxide <=> S-(Hercyn-2-yl)-L-cysteine S-oxide. gamma-L-Glutamyl-S-(hercyn-2-yl)-L-cysteine S-oxide + H2O <=> S-(Hercyn-2-yl)-L-cysteine S-oxide + L-Glutamate (R11021, EC 3.5.1.118). Catalysed by gamma-glutamyl hercynylcysteine S-oxide hydrolase: SVEN_6868.
(5) S-(Hercyn-2-yl)-L-cysteine S-oxide <=> Ergothioneine. Reaction R11023. No gene is listed for this step.

Phenylalanine biosynthesis, chorismate => phenylpyruvate => phenylalanine (module M00024, partly present):
(1) Chorismate <=> Prephenate (R01715, EC 5.4.99.5). Catalysed by chorismate mutase: SVEN_1647; chorismate mutase: SVEN_4464; chorismate mutase: SVEN_1392.
(2) Prephenate <=> Phenylpyruvate. Prephenate <=> Phenylpyruvate + H2O + CO2 (R01373, EC 4.2.1.51). Catalysed by prephenate dehydratase: SVEN_3735.
(3) Phenylpyruvate <=> L-Phenylalanine. L-Phenylalanine + 2-Oxoglutarate <=> Phenylpyruvate + L-Glutamate (R00694, EC 2.6.1.1, 2.6.1.9). Catalysed by aspartate aminotransferase: SVEN_4337; histidinol-phosphate aminotransferase: SVEN_1500, SVEN_1707, SVEN_3711.

C1-unit interconversion, prokaryotes (module M00140, partly present):
(1) Tetrahydrofolate <=> 5,10-Methylenetetrahydrofolate. 5,10-Methylenetetrahydrofolate + Glycine + H2O <=> Tetrahydrofolate + L-Serine (R00945, EC 2.1.2.1). Catalysed by glycine hydroxymethyltransferase: SVEN_4511, SVEN_5016, SVEN_5144.
(2) 5,10-Methylenetetrahydrofolate <=> 5,10-Methenyltetrahydrofolate. 5,10-Methylenetetrahydrofolate + NADP+ <=> 5,10-Methenyltetrahydrofolate + NADPH (R01220, EC 1.5.1.5). Catalysed by methylenetetrahydrofolate dehydrogenase (NADP+) / methenyltetrahydrofolate cyclohydrolase: SVEN_4495, SVEN_7255.
(3) 5,10-Methenyltetrahydrofolate <=> 10-Formyltetrahydrofolate. 5,10-Methenyltetrahydrofolate + H2O <=> 10-Formyltetrahydrofolate + H+ (R01655, EC 3.5.4.9). Catalysed by methylenetetrahydrofolate dehydrogenase (NADP+) / methenyltetrahydrofolate cyclohydrolase: SVEN_4495, SVEN_7255.
(4) 10-Formyltetrahydrofolate <=> Tetrahydrofolate. Reaction R00943. No gene is listed for this step.

Histidine degradation, histidine => N-formiminoglutamate => glutamate (module M00045, partly present):
(1) L-Histidine <=> Urocanate. L-Histidine <=> Urocanate + Ammonia (R01168, EC 4.3.1.3). Catalysed by histidine ammonia-lyase: SVEN_4603.
(2) Urocanate <=> 4-Imidazolone-5-propanoate. 4-Imidazolone-5-propanoate <=> Urocanate + H2O (R02914, EC 4.2.1.49). Catalysed by urocanate hydratase: SVEN_2822.
(3) 4-Imidazolone-5-propanoate <=> N-Formimino-L-glutamate. 4-Imidazolone-5-propanoate + H2O <=> N-Formimino-L-glutamate (R02288, EC 3.5.2.7). Catalysed by imidazolonepropionase: SVEN_2819.
(4) N-Formimino-L-glutamate <=> N-Formyl-L-glutamate. Reaction R02286. No gene is listed for this step.
(5) N-Formyl-L-glutamate <=> L-Glutamate. Reaction R00525. No gene is listed for this step.

Isoleucine biosynthesis, pyruvate => 2-oxobutanoate (module M00535, partly present):
(1) Pyruvate <=> (R)-2-Methylmalate. Reaction R07399. No gene is listed for this step.
(2) (R)-2-Methylmalate <=> 2-Methylmaleate. (R)-2-Methylmalate <=> 2-Methylmaleate + H2O (R03896, EC 4.2.1.35). Catalysed by 3-isopropylmalate/(R)-2-methylmalate dehydratase large subunit: SVEN_5244; 3-isopropylmalate/(R)-2-methylmalate dehydratase small subunit: SVEN_5245.
(3) 2-Methylmaleate <=> D-erythro-3-Methylmalate. 2-Methylmaleate + H2O <=> D-erythro-3-Methylmalate (R03898, EC 4.2.1.35). Catalysed by 3-isopropylmalate/(R)-2-methylmalate dehydratase large subunit: SVEN_5244; 3-isopropylmalate/(R)-2-methylmalate dehydratase small subunit: SVEN_5245.
(4) D-erythro-3-Methylmalate <=> 2-Oxobutanoate. 2-Oxobutanoate + CO2 + NADH + H+ <=> D-erythro-3-Methylmalate + NAD+ (R00994, EC 1.1.1.85). Catalysed by 3-isopropylmalate dehydrogenase: SVEN_5205.

Cysteine biosynthesis, methionine => cysteine (module M00609, partly present):
(1) L-Methionine <=> S-Adenosyl-L-methionine. Reaction R00177 (SVEN_1076, SVEN_3497, SVEN_4080), as in step 1 of module M00035.
(2) S-Adenosyl-L-methionine <=> S-Adenosyl-L-homocysteine. Reaction R10404. No gene is listed for this step.
(3) S-Adenosyl-L-homocysteine <=> S-Ribosyl-L-homocysteine. S-Adenosyl-L-homocysteine + H2O <=> S-Ribosyl-L-homocysteine + Adenine (R00194, EC 3.2.2.9). Catalysed by adenosylhomocysteine nucleosidase: SVEN_7302.
(4) S-Ribosyl-L-homocysteine <=> L-Homocysteine. Reaction R01291. No gene is listed for this step.
(5) L-Homocysteine <=> L-Cystathionine. Reaction R10305. No gene is listed for this step.
(6) L-Cystathionine <=> L-Cysteine. L-Cystathionine + H2O <=> L-Cysteine + Ammonia + 2-Oxobutanoate (R01001, EC 4.4.1.1). Catalysed by cystathionine gamma-lyase: SVEN_3699; cystathionine gamma-lyase / homocysteine desulfhydrase: SVEN_3489, SVEN_6204.

Guanine ribonucleotide degradation, GMP => Urate (module M00959, partly present):
(1) GMP <=> Guanosine. GMP + H2O <=> Guanosine + Orthophosphate (R01227, EC 3.1.3.5). Catalysed by 5'-nucleotidase: SVEN_3909; 5'-nucleotidase: SVEN_2617; 5'-nucleotidase / UDP-sugar diphosphatase: SVEN_6064.
(2) Guanosine <=> Guanine. Guanosine + Orthophosphate <=> Guanine + alpha-D-Ribose 1-phosphate (R02147, EC 2.4.2.1). Catalysed by purine-nucleoside phosphorylase: SVEN_4586; purine-nucleoside/S-methyl-5'-thioadenosine phosphorylase / adenosine deaminase: SVEN_1736.
(3) Guanine <=> Xanthine. Reaction R01676. No gene is listed for this step.
(4) Xanthine <=> Urate. Reaction R02103 (SVEN_6844, SVEN_6843, SVEN_6842), as in step 1 of module M00546.

Thiamine salvage pathway, HMP/HET => TMP (module M00899, partly present):
(1) 5-(2-Hydroxyethyl)-4-methylthiazole <=> 4-Methyl-5-(2-phosphooxyethyl)thiazole. Reaction R04448. No gene is listed for this step.
(2) New starting compound: 4-Amino-5-hydroxymethyl-2-methylpyrimidine <=> 4-Amino-2-methyl-5-(phosphooxymethyl)pyrimidine. ATP + 4-Amino-5-hydroxymethyl-2-methylpyrimidine <=> ADP + 4-Amino-2-methyl-5-(phosphooxymethyl)pyrimidine (R03471, EC 2.7.1.49). Catalysed by hydroxymethylpyrimidine/phosphomethylpyrimidine kinase: SVEN_5256.
(3) 4-Amino-2-methyl-5-(phosphooxymethyl)pyrimidine <=> 4-Amino-5-hydroxymethyl-2-methylpyrimidine diphosphate. Reaction R04509 (SVEN_5256), as in step 7 of module M00895.
(4) 4-Amino-5-hydroxymethyl-2-methylpyrimidine diphosphate + 4-Methyl-5-(2-phosphooxyethyl)thiazole <=> Thiamin monophosphate. 4-Amino-5-hydroxymethyl-2-methylpyrimidine diphosphate + 4-Methyl-5-(2-phosphooxyethyl)thiazole <=> Diphosphate + Thiamin monophosphate (R03223, EC 2.5.1.3). Catalysed by thiamine-phosphate pyrophosphorylase: SVEN_1763.
